A KEGG organism pathway
Organism: Halanaeroarchaeum sulfurireducens M27-SA2 (Prokaryotes > Archaea > Methanobacteriota > Halanaeroarchaeum)
Genes are placed on KEGG's reference pathway by orthology. The organism may not use every step.

## Reaction sequence 1 (genes listed for only part of it)
1) Chorismate <=> Isochorismate (R01717, EC 5.4.4.2). Catalysed by menaquinone-specific isochorismate synthase: menF (HLASA_1294).
2) Isochorismate => 2-Succinyl-5-enolpyruvyl-6-hydroxy-3-cyclohexene-1-carboxylate. Isochorismate + 2-Oxoglutarate <=> 2-Succinyl-5-enolpyruvyl-6-hydroxy-3-cyclohexene-1-carboxylate + CO2 (R08165, EC 2.2.1.9). Catalysed by 2-succinyl-5-enolpyruvyl-6-hydroxy-3-cyclohexene-1-carboxylate synthase: menD (HLASA_1295).
3) 2-Succinyl-5-enolpyruvyl-6-hydroxy-3-cyclohexene-1-carboxylate => (1R,6R)-6-Hydroxy-2-succinylcyclohexa-2,4-diene-1-carboxylate. Reaction R08166. No gene is listed for this step.
4) (1R,6R)-6-Hydroxy-2-succinylcyclohexa-2,4-diene-1-carboxylate => 2-Succinylbenzoate. Reaction R04031. No gene is listed for this step.
5) 2-Succinylbenzoate => 2-Succinylbenzoyl-CoA. ATP + 2-Succinylbenzoate + CoA <=> AMP + Diphosphate + 2-Succinylbenzoyl-CoA (R04030, EC 6.2.1.26). Catalysed by o-succinylbenzoate---CoA ligase: menE (HLASA_1299).
6) 2-Succinylbenzoyl-CoA <=> 1,4-Dihydroxy-2-naphthoyl-CoA. 2-Succinylbenzoyl-CoA <=> 1,4-Dihydroxy-2-naphthoyl-CoA + H2O (R07263, EC 4.1.3.36). Catalysed by naphthoate synthase: menB (HLASA_1296).
7) 1,4-Dihydroxy-2-naphthoyl-CoA => 1,4-Dihydroxy-2-naphthoate. Reaction R07262. No gene is listed for this step.
8) 1,4-Dihydroxy-2-naphthoate + all-trans-Polyprenyl diphosphate => Demethylmenaquinol. all-trans-Polyprenyl diphosphate + 1,4-Dihydroxy-2-naphthoate <=> Demethylmenaquinol + Diphosphate + CO2 (R10757, EC 2.5.1.74). Catalysed by 1,4-dihydroxy-2-naphthoate polyprenyltransferase: menA (HLASA_1297).
9) Demethylmenaquinol => Menaquinol. Reaction R09736. No gene is listed for this step.

## Further reactions
  4-Hydroxy-3-polyprenylbenzoate => 2-Polyprenylphenol. 2-Polyprenylphenol + CO2 <=> 4-Hydroxy-3-polyprenylbenzoate (R04985, EC 4.1.1.98). Catalysed by flavin prenyltransferase: ubiX (HLASA_0829).

Name of this pathway: Ubiquinone and other terpenoid-quinone biosynthesis - Halanaeroarchaeum sulfurireducens M27-SA2
KEGG pathway hsf00130
Class: Metabolism > Metabolism of cofactors and vitamins

Ubiquinone (UQ), also called coenzyme Q, and plastoquinone (PQ) are electron carriers in oxidative phosphorylation and photosynthesis, respectively. The quinoid nucleus of ubiquinone is derived from the shikimate pathway; 4-hydroxybenzoate is directly formed from chorismate in bacteria, while it can be formed from either chorismate or tyrosine in yeast. The following biosynthesis of terpenoid moiety involves reactions of prenylation, decarboxylation, and three hydroxylations alternating with three methylations. The order of these reactions are somewhat different between bacteria and yeast. Phylloquinone (vitamin K1), menaquinone (vitamin K2), and tocopherol (vitamin E) are fat-soluble vitamins. Phylloquinone is a compound present in all photosynthetic plants serving as a cofactor for photosystem I-mediated electron transport. Menaquinone is an obligatory component of the electron-transfer pathway in bacteria.
